Cardiolipin Biosynthesis CL(18:0/22:6(4Z,7Z,10Z,13Z,16Z,19Z)/22:5(4Z,7Z,10Z,13Z,16Z)/14:0) (SMP0213765)

Organism: Homo sapiens
Category: Metabolite Pathway / Metabolic

Description
Cardiolipin (CL) is an important component of the inner mitochondrial membrane where it constitutes about 20% of the total lipid composition. It is essential for the optimal function of numerous enzymes that are involved in mitochondrial energy metabolism (Wikipedia). Cardiolipin biosynthesis occurs mainly in the mitochondria, but there also exists an alternative synthesis route for CDP-diacylglycerol that takes place in the endoplasmic reticulum. This second route may supplement this pathway. All membrane-localized enzymes are coloured dark green in the image. First, dihydroxyacetone phosphate (or glycerone phosphate) from glycolysis is used by the cytosolic enzyme glycerol-3-phosphate dehydrogenase [NAD(+)] to synthesize sn-glycerol 3-phosphate. Second, the mitochondrial outer membrane enzyme glycerol-3-phosphate acyltransferase esterifies an acyl-group to the sn-1 position of sn-glycerol 3-phosphate to form 1-acyl-sn-glycerol 3-phosphate (lysophosphatidic acid or LPA). Third, the enzyme 1-acyl-sn-glycerol-3-phosphate acyltransferase converts LPA into phosphatidic acid (PA or 1,2-diacyl-sn-glycerol 3-phosphate) by esterifying an acyl-group to the sn-2 position of the glycerol backbone. PA is then transferred to the inner mitochondrial membrane to continue cardiolipin synthesis. Fourth, magnesium-dependent phosphatidate cytidylyltransferase catalyzes the conversion of PA into CDP-diacylglycerol. Fifth, CDP-diacylglycerol--glycerol-3-phosphate 3-phosphatidyltransferase synthesizes phosphatidylglycerophosphate (PGP). Sixth, phosphatidylglycerophosphatase and protein-tyrosine phosphatase dephosphorylates PGP to form phosphatidylglycerol (PG). Last, cardiolipin synthase catalyzes the synthesis of cardiolipin by transferring a phosphatidyl group from a second CDP-diacylglycerol to PG. It requires a divalent metal cation cofactor.

Reactions among these elements
1. Dihydroxyacetone phosphate + NADH => Glycerol 3-phosphate + NAD; catalysed by Glycerol-3-phosphate dehydrogenase [NAD(+)], cytoplasmic (GPD1)
2. LysoPA(18:0/0:0) + Docosahexaenoyl-CoA => PA(18:0/22:6(4Z,7Z,10Z,13Z,16Z,19Z)) + Coenzyme A; catalysed by 1-Acyl-sn-glycerol-3-phosphate acyltransferase epsilon (AGPAT5)
3. Cytidine triphosphate + PA(18:0/22:6(4Z,7Z,10Z,13Z,16Z,19Z)) => Pyrophosphate + CDP-DG(18:0/22:6(4Z,7Z,10Z,13Z,16Z,19Z)); catalysed by Phosphatidate cytidylyltransferase 2 (CDS2)
4. CDP-DG(18:0/22:6(4Z,7Z,10Z,13Z,16Z,19Z)) + Glycerol 3-phosphate => PGP(18:0/22:6(4Z,7Z,10Z,13Z,16Z,19Z)) + Cytidine monophosphate; catalysed by CDP-diacylglycerol--glycerol-3-phosphate 3-phosphatidyltransferase, mitochondrial (PGS1)

Proteins
Glycerol-3-phosphate dehydrogenase [NAD(+)], cytoplasmic (GPD1, P21695); 1-Acyl-sn-glycerol-3-phosphate acyltransferase epsilon (AGPAT5, Q9NUQ2); Phosphatidate cytidylyltransferase 2 (CDS2, O95674); CDP-diacylglycerol--glycerol-3-phosphate 3-phosphatidyltransferase, mitochondrial (PGS1, Q32NB8); Phosphatidylglycerophosphatase and protein-tyrosine phosphatase 1 (PTPMT1, Q8WUK0); Cardiolipin synthase (CRLS1, Q9UJA2); Glycerol-3-phosphate acyltransferase

Genes in the diagram
GPAM

Metabolites
CDP-DG(18:0/22:6(4Z,7Z,10Z,13Z,16Z,19Z)); Coenzyme A; Cytidine monophosphate; Cytidine triphosphate; Dihydroxyacetone phosphate; Docosahexaenoyl-CoA; Glycerol 3-phosphate; Heptadecanoyl-CoA; Hydrogen Ion; LysoPA(18:0/0:0); NAD; NADH; PA(18:0/22:6(4Z,7Z,10Z,13Z,16Z,19Z)); PG(16:0/16:0); PGP(18:0/22:6(4Z,7Z,10Z,13Z,16Z,19Z)); Phosphate; Pyrophosphate; Water

References
PMID 16678169, PMID 21173190, PMID 22409430, PMID 16460752, PMID 24549054, PMID 7772607, PMID 14702039, PMID 17974005